Nitrogen metabolism in an organism or community that the file does not name
Subsystem of Annotated_Hydrocow_Kbase (AzizBenA/iABA974_SoF1_GEM), a genome-scale metabolic model of an organism or community that the file does not name. It holds 7 reactions and 10 genes.
The model file names no subsystems; reactions are grouped by the subsystem or pathway that their identifiers have in BiGG, VMH, KEGG or MetaCyc, so a group may be only a fragment of its pathway.

1. ammonium-hydroxide:NADP+ oxidoreductase (rxn00568_c0), EC 1.6.6.-, 1.7.1.4, 1.7.1.15
   3 NADH + 5 H+ + Nitrite => 2 H2O + 3 NAD + NH3  (cytosol)
   Genes: Annotated_genome.CDS.2306 and Annotated_genome.CDS.2307

2. carbonate hydro-lyase (carbon-dioxide-forming) (rxn00102_c0), EC 4.2.1.1
   H+ + H2CO3 <=> H2O + CO2  (cytosol)
   Genes: Annotated_genome.CDS.3756 and Annotated_genome.CDS.3517

3. Ammonia:ferredoxin oxidoreductase (rxn05893_c0), EC 1.7.7.1
   8 H+ + Nitrite + 6 Reducedferredoxin => 2 H2O + NH3 + 6 Oxidizedferredoxin  (cytosol)
   Genes: Annotated_genome.CDS.4006

4. reduced ferredoxin:dinitrogen oxidoreductase (ATP-hydrolysing) (rxn06874_c0), EC 1.18.6.1
   16 H2O + 16 ATP + N2 + 8 Reducedferredoxin => 16 ADP + 16 Phosphate + 2 NH3 + 6 H+ + 8 Oxidizedferredoxin + H2  (cytosol)
   Genes: Annotated_genome.CDS.1082 and Annotated_genome.CDS.1153 and Annotated_genome.CDS.1083 and Annotated_genome.CDS.1081

5. Nitrite reductase (NAD(P)H) (rxn00569_c0), EC 1.7.1.4
   3 NADPH + 5 H+ + Nitrite => 2 H2O + 3 NADP + NH3  (cytosol)
   Genes: Annotated_genome.CDS.2306 and Annotated_genome.CDS.2307

6. Cyanate C-N-lyase (rxn02529_c0), EC 4.2.1.104
   H+ + H2CO3 + Cyanate <=> CO2 + Carbamate  (cytosol)
   Genes: Annotated_genome.CDS.61

7. carbamate hydro-lyase (rxn05064_c0), EC 4.2.1.104, 3.5.1.110
   2 H+ + Carbamate => CO2 + NH3  (cytosol)
   Genes: Annotated_genome.CDS.61

Genes: Annotated_genome.CDS.2306, Annotated_genome.CDS.2307, Annotated_genome.CDS.61, Annotated_genome.CDS.3756, Annotated_genome.CDS.3517, Annotated_genome.CDS.4006, Annotated_genome.CDS.1082, Annotated_genome.CDS.1153, Annotated_genome.CDS.1083, Annotated_genome.CDS.1081